Arginine and proline metabolism - Lactococcus lactis subsp. cremoris SK11
KEGG pathway llc00330
Organism: Lactococcus lactis subsp. cremoris SK11 (Prokaryotes > Bacteria > Bacilli > Lactococcus)
Genes are placed on KEGG's reference pathway by orthology. The organism may not use every step.
Class: Metabolism > Amino acid metabolism

Proline biosynthesis, glutamate => proline (module M00015, complete in this genome)
1. L-Glutamate => L-Glutamyl 5-phosphate. ATP + L-Glutamate <=> ADP + L-Glutamyl 5-phosphate (R00239, EC 2.7.2.11). Catalysed by glutamate 5-kinase: LACR_1717.
2. L-Glutamyl 5-phosphate => L-Glutamate 5-semialdehyde. L-Glutamate 5-semialdehyde + Orthophosphate + NADP+ <=> L-Glutamyl 5-phosphate + NADPH + H+ (R03313, EC 1.2.1.41). Catalysed by glutamate-5-semialdehyde dehydrogenase: LACR_1716.
3. L-Glutamate 5-semialdehyde <=> (S)-1-Pyrroline-5-carboxylate. L-Glutamate 5-semialdehyde <=> (S)-1-Pyrroline-5-carboxylate + H2O (R03314). Non-enzymatic.
4. (S)-1-Pyrroline-5-carboxylate <=> L-Proline. L-Proline + NADP+ <=> (S)-1-Pyrroline-5-carboxylate + NADPH + H+ (R01251, EC 1.5.1.2). Catalysed by pyrroline-5-carboxylate reductase: LACR_2080.

Further reactions
* (S)-1-Pyrroline-5-carboxylate <=> L-Proline. L-Proline + NAD+ <=> (S)-1-Pyrroline-5-carboxylate + NADH + H+ (R01248, EC 1.5.1.2). Catalysed by pyrroline-5-carboxylate reductase: LACR_2080.
* 4-Guanidinobutanamide => 4-Guanidinobutanoate. 4-Guanidinobutanamide + H2O <=> 4-Guanidinobutanoate + Ammonia (R03180, EC 3.5.1.4). Catalysed by amidase: LACR_0172.
* Putrescine => N-Acetylputrescine. Acetyl-CoA + Putrescine <=> CoA + N-Acetylputrescine (R01154, EC 2.3.1.57). Catalysed by diamine N-acetyltransferase: LACR_1724.
* L-1-Pyrroline-3-hydroxy-5-carboxylate => Hydroxyproline. Hydroxyproline + NAD+ <=> L-1-Pyrroline-3-hydroxy-5-carboxylate + NADH + H+ (R03291, EC 1.5.1.2). Catalysed by pyrroline-5-carboxylate reductase: LACR_2080.
* L-1-Pyrroline-3-hydroxy-5-carboxylate => Hydroxyproline. Hydroxyproline + NADP+ <=> L-1-Pyrroline-3-hydroxy-5-carboxylate + NADPH + H+ (R03293, EC 1.5.1.2). Catalysed by pyrroline-5-carboxylate reductase: LACR_2080.

Modules complete in this genome
* Proline biosynthesis, glutamate => proline (M00015)
